Pathway: Metabolic pathways - Enterobacteriaceae bacterium bta3-1 (part 5 of 9)
KEGG pathway ebb01100
Organism: Enterobacteriaceae bacterium bta3-1 (Prokaryotes > Bacteria > Enterobacteria > unclassified Enterobacteriaceae)
The steps and any description are KEGG's general ones. This genome's genes are matched to them by orthology.
Only part of this genome's gene assignments is listed here.

Histidine degradation, histidine => N-formiminoglutamate => glutamate (module M00045, complete in this genome)
2) Urocanate <=> 4-Imidazolone-5-propanoate. 4-Imidazolone-5-propanoate <=> Urocanate + H2O (R02914, EC 4.2.1.49). Catalysed by urocanate hydratase: F652_239.
3) 4-Imidazolone-5-propanoate <=> N-Formimino-L-glutamate. 4-Imidazolone-5-propanoate + H2O <=> N-Formimino-L-glutamate (R02288, EC 3.5.2.7). Catalysed by imidazolonepropionase: F652_2198.
4) N-Formimino-L-glutamate <=> N-Formyl-L-glutamate. Reaction R02286.
5) N-Formyl-L-glutamate <=> L-Glutamate. Reaction R00525.
- Alternative to steps 4-5: N-Formimino-L-glutamate <=> L-Glutamate. N-Formimino-L-glutamate + H2O <=> L-Glutamate + Formamide (R02285, EC 3.5.3.8). Catalysed by formiminoglutamase: F652_2199.

Pentose phosphate pathway, non-oxidative phase, fructose-6P => ribose-5P (module M00007, complete in this genome)
1) D-Fructose 6-phosphate + D-Glyceraldehyde 3-phosphate <=> D-Erythrose 4-phosphate + D-Xylulose 5-phosphate. Reaction R01067.
2) D-Erythrose 4-phosphate + D-Fructose 6-phosphate <=> Sedoheptulose 7-phosphate + D-Glyceraldehyde 3-phosphate. Sedoheptulose 7-phosphate + D-Glyceraldehyde 3-phosphate <=> D-Erythrose 4-phosphate + D-Fructose 6-phosphate (R08575, EC 2.2.1.2). Catalysed by transaldolase: F652_2683.
3) Sedoheptulose 7-phosphate + D-Glyceraldehyde 3-phosphate <=> D-Ribose 5-phosphate + D-Xylulose 5-phosphate. Reaction R01641.
4) D-Xylulose 5-phosphate <=> D-Ribulose 5-phosphate. D-Ribulose 5-phosphate <=> D-Xylulose 5-phosphate (R01529, EC 5.1.3.1). Catalysed by ribulose-phosphate 3-epimerase: F652_3086.
5) D-Ribulose 5-phosphate <=> D-Ribose 5-phosphate. D-Ribose 5-phosphate <=> D-Ribulose 5-phosphate (R01056, EC 5.3.1.6). Catalysed by ribose 5-phosphate isomerase A: F652_4135.

Proline biosynthesis, glutamate => proline (module M00015, complete in this genome)
1) L-Glutamate <=> L-Glutamyl 5-phosphate. ATP + L-Glutamate <=> ADP + L-Glutamyl 5-phosphate (R00239, EC 2.7.2.11). Catalysed by glutamate 5-kinase: F652_2415.
2) L-Glutamyl 5-phosphate <=> L-Glutamate 5-semialdehyde. L-Glutamate 5-semialdehyde + Orthophosphate + NADP+ <=> L-Glutamyl 5-phosphate + NADPH + H+ (R03313, EC 1.2.1.41). Catalysed by glutamate-5-semialdehyde dehydrogenase: F652_2414.
3) L-Glutamate 5-semialdehyde <=> (S)-1-Pyrroline-5-carboxylate. L-Glutamate 5-semialdehyde <=> (S)-1-Pyrroline-5-carboxylate + H2O (R03314). Non-enzymatic.
4) (S)-1-Pyrroline-5-carboxylate <=> L-Proline. L-Proline + NADP+ <=> (S)-1-Pyrroline-5-carboxylate + NADPH + H+ (R01251, EC 1.5.1.2). Catalysed by pyrroline-5-carboxylate reductase: F652_3184.

Arginine biosynthesis, ornithine => arginine (module M00844, complete in this genome)
1) Carbamoyl phosphate + L-Ornithine <=> L-Citrulline. Carbamoyl phosphate + L-Ornithine <=> Orthophosphate + L-Citrulline (R01398, EC 2.1.3.3). Catalysed by ornithine carbamoyltransferase: F652_2883.
2) L-Citrulline + L-Aspartate <=> N-(L-Arginino)succinate. ATP + L-Citrulline + L-Aspartate <=> AMP + Diphosphate + N-(L-Arginino)succinate (R01954, EC 6.3.4.5). Catalysed by argininosuccinate synthase: F652_3522.
3) N-(L-Arginino)succinate <=> L-Arginine + Fumarate. N-(L-Arginino)succinate <=> Fumarate + L-Arginine (R01086, EC 4.3.2.1). Catalysed by argininosuccinate lyase: F652_3523.

Glycogen biosynthesis, glucose-1P => glycogen/starch (module M00854, complete in this genome)
1) D-Glucose 1-phosphate <=> UDP-glucose. Reaction R00289.
2) UDP-glucose <=> Amylose. Reaction R00292.
3) From the substrate of step 1: D-Glucose 1-phosphate <=> ADP-glucose. ATP + D-Glucose 1-phosphate <=> Diphosphate + ADP-glucose (R00948, EC 2.7.7.27). Catalysed by glucose-1-phosphate adenylyltransferase: F652_3293.
4) ADP-glucose <=> Amylose. ADP-glucose + Amylose <=> ADP + Amylose (R02421, EC 2.4.1.21). Catalysed by starch synthase: F652_3294.
5) Amylose <=> Starch (R02110, EC 2.4.1.18). Catalysed by 1,4-alpha-glucan branching enzyme: F652_3291.

C10-C20 isoprenoid biosynthesis, bacteria (module M00364, complete in this genome)
1) Dimethylallyl diphosphate + Isopentenyl diphosphate <=> Geranyl diphosphate. Dimethylallyl diphosphate + Isopentenyl diphosphate <=> Diphosphate + Geranyl diphosphate (R01658, EC 2.5.1.1). Catalysed by farnesyl diphosphate synthase: F652_2280.
2) Geranyl diphosphate + Isopentenyl diphosphate <=> trans,trans-Farnesyl diphosphate. Geranyl diphosphate + Isopentenyl diphosphate <=> Diphosphate + trans,trans-Farnesyl diphosphate (R02003, EC 2.5.1.10). Catalysed by farnesyl diphosphate synthase: F652_2280.
3) trans,trans-Farnesyl diphosphate + Isopentenyl diphosphate <=> Geranylgeranyl diphosphate. Reaction R02061.

Glutathione biosynthesis, glutamate => glutathione (module M00118, complete in this genome)
1) L-Glutamate <=> gamma-L-Glutamyl-L-cysteine. ATP + L-Glutamate + L-Cysteine <=> ADP + Orthophosphate + gamma-L-Glutamyl-L-cysteine (R00894, EC 6.3.2.2). Catalysed by glutamate---cysteine ligase: F652_4250.
2) gamma-L-Glutamyl-L-cysteine <=> Glutathione. ATP + gamma-L-Glutamyl-L-cysteine + Glycine <=> ADP + Orthophosphate + Glutathione (R00497, EC 6.3.2.3). Catalysed by glutathione synthase: F652_3835.

Phosphate acetyltransferase-acetate kinase pathway, acetyl-CoA => acetate (module M00579, complete in this genome)
1) Acetyl-CoA <=> Acetyl phosphate. Acetyl-CoA + Orthophosphate <=> CoA + Acetyl phosphate (R00230, EC 2.3.1.8). Catalysed by phosphate acetyltransferase: F652_1930.
2) Acetyl phosphate <=> Acetate. ATP + Acetate <=> ADP + Acetyl phosphate (R00315, EC 2.7.2.1). Catalysed by acetate kinase: F652_1929.

Phosphatidylethanolamine (PE) biosynthesis, PA => PS => PE (module M00093, complete in this genome)
1) Phosphatidate <=> CDP-diacylglycerol. Reaction R01799.
2) CDP-diacylglycerol <=> Phosphatidylserine. CDP-diacylglycerol + L-Serine <=> CMP + Phosphatidylserine (R01800, EC 2.7.8.8). Catalysed by CDP-diacylglycerol---serine O-phosphatidyltransferase: F652_2696.
3) Phosphatidylserine <=> Phosphatidylethanolamine. Phosphatidylserine <=> Phosphatidylethanolamine + CO2 (R02055, EC 4.1.1.65). Catalysed by phosphatidylserine decarboxylase: F652_3856.

Glycogen degradation, glycogen => glucose-6P (module M00855, complete in this genome)
1) Starch <=> D-Glucose 1-phosphate. Starch + Orthophosphate <=> Amylose + D-Glucose 1-phosphate (R02111, EC 2.4.1.1). Catalysed by glycogen phosphorylase: F652_3295; 4-alpha-glucanotransferase: F652_3290; glycogen debranching enzyme: F652_3292.
2) D-Glucose 1-phosphate <=> D-Glucose 6-phosphate (R08639, EC 5.4.2.2). Catalysed by phosphoglucomutase: F652_360.

Proline degradation, proline => glutamate (module M00970, complete in this genome)
1) L-Proline <=> (S)-1-Pyrroline-5-carboxylate. L-Proline + Quinone <=> (S)-1-Pyrroline-5-carboxylate + Hydroquinone (R01253, EC 1.5.5.2). Catalysed by RHH-type transcriptional regulator, proline utilization regulon repressor / proline dehydrogenase / delta 1-pyrroline-5-carboxylate dehydrogenase: putA (F652_1665).
2) (S)-1-Pyrroline-5-carboxylate <=> L-Glutamate 5-semialdehyde. L-Glutamate 5-semialdehyde <=> (S)-1-Pyrroline-5-carboxylate + H2O (R03314). Non-enzymatic.
3) L-Glutamate 5-semialdehyde <=> L-Glutamate. L-Glutamate 5-semialdehyde + NADP+ + H2O <=> L-Glutamate + NADPH + H+ (R13148, EC 1.2.1.88). Catalysed by RHH-type transcriptional regulator, proline utilization regulon repressor / proline dehydrogenase / delta 1-pyrroline-5-carboxylate dehydrogenase: putA.

UDP-ManNAcA biosynthesis, UDP-GlcNAc => UDP-ManNAcA (module M01014, complete in this genome)
1) UDP-N-acetyl-alpha-D-glucosamine <=> UDP-N-acetyl-D-mannosamine (R00420, EC 5.1.3.14). Catalysed by UDP-N-acetylglucosamine 2-epimerase (non-hydrolysing): F652_3554.
2) UDP-N-acetyl-D-mannosamine <=> UDP-N-acetyl-D-mannosaminouronate. UDP-N-acetyl-D-mannosamine + 2 NAD+ + H2O <=> UDP-N-acetyl-D-mannosaminouronate + 2 NADH + 2 H+ (R03317, EC 1.1.1.336). Catalysed by UDP-N-acetyl-D-mannosaminuronic acid dehydrogenase: F652_3555.

Cobalamin biosynthesis, anaerobic, uroporphyrinogen III => sirohydrochlorin => cobyrinate a,c-diamide (module M00924, partly present)
1) Uroporphyrinogen III <=> Precorrin 2. Reaction R03194 (F652_3082, F652_942, F652_3564), as in step 6 of module M00846.
2) Precorrin 2 <=> Sirohydrochlorin. Reaction R03947 (F652_3082), as in step 7 of module M00846.
3) Sirohydrochlorin <=> Cobalt-sirohydrochlorin. Sirohydrochlorin + Cobalt ion <=> Cobalt-sirohydrochlorin + 2 H+ (R05807, EC 4.99.1.3). Catalysed by sirohydrochlorin cobaltochelatase: cbiK (F652_139).
4) Cobalt-sirohydrochlorin <=> Cobalt-factor III. Cobalt-sirohydrochlorin + S-Adenosyl-L-methionine <=> Cobalt-factor III + S-Adenosyl-L-homocysteine (R05808, EC 2.1.1.151). Catalysed by precorrin-2/cobalt-factor-2 C20-methyltransferase: F652_140.
5) Cobalt-factor III <=> Cobalt-precorrin 4. S-Adenosyl-L-methionine + Cobalt-factor III + Reduced acceptor <=> S-Adenosyl-L-homocysteine + Cobalt-precorrin 4 + Acceptor (R11580, EC 2.1.1.272). Catalysed by precorrin-3B C17-methyltransferase / cobalt-factor III methyltransferase: F652_137.
6) Cobalt-precorrin 4 <=> Cobalt-precorrin 5A. Cobalt-precorrin 4 + S-Adenosyl-L-methionine <=> Cobalt-precorrin 5A + S-Adenosyl-L-homocysteine (R05810, EC 2.1.1.271). Catalysed by precorrin-4/cobalt-precorrin-4 C11-methyltransferase: F652_135.
7) Cobalt-precorrin 5A <=> Cobalt-precorrin 5B. Cobalt-precorrin 5A + H2O <=> Cobalt-precorrin 5B + Acetaldehyde (R07772, EC 3.7.1.12). Catalysed by cobalt-precorrin 5A hydrolase: cbiG (F652_136), cbiG (F652_966).
8) Cobalt-precorrin 5B <=> Cobalt-precorrin 6. Cobalt-precorrin 5B + S-Adenosyl-L-methionine <=> Cobalt-precorrin 6 + S-Adenosyl-L-homocysteine (R07773, EC 2.1.1.195). Catalysed by cobalt-precorrin-5B (C1)-methyltransferase: F652_132.
9) Cobalt-precorrin 6 <=> Cobalt-dihydro-precorrin 6. Cobalt-precorrin 6 + NADH + H+ <=> Cobalt-dihydro-precorrin 6 + NAD+ (R05812, EC 1.3.1.106). Catalysed by precorrin-6A/cobalt-precorrin-6A reductase: F652_138.
10) Cobalt-dihydro-precorrin 6 <=> Cobalt-precorrin 7. Cobalt-dihydro-precorrin 6 + S-Adenosyl-L-methionine <=> Cobalt-precorrin 7 + S-Adenosyl-L-homocysteine + CO2 (R07774, EC 2.1.1.196). Catalysed by cobalt-precorrin-6B (C15)-methyltransferase: F652_134.
11) Cobalt-precorrin 7 <=> Cobalt-precorrin 8. Cobalt-precorrin 7 + S-Adenosyl-L-methionine <=> Cobalt-precorrin 8 + S-Adenosyl-L-homocysteine (R07775, EC 2.1.1.289). Catalysed by cobalt-precorrin-7 (C5)-methyltransferase: F652_133.
12) Cobalt-precorrin 8 <=> Cobyrinate (R05814, EC 5.4.99.60). Catalysed by precorrin-8X/cobalt-precorrin-8 methylmutase: F652_131.
13) Cobyrinate <=> Cob(II)yrinate a,c diamide. Cobyrinate + 2 L-Glutamine + 2 ATP + 2 H2O <=> Cob(II)yrinate a,c diamide + 2 L-Glutamate + 2 ADP + 2 Orthophosphate (R05815, EC 6.3.5.11). Catalysed by cobyrinic acid a,c-diamide synthase: F652_129.

Reductive citrate cycle (Arnon-Buchanan cycle) (module M00173, partly present)
1) Acetyl-CoA <=> Pyruvate. Reaction R01196 (F652_1237), as in the alternative to steps 1-3 of module M00307. Alternatively: Reaction R10866 (F652_1237), as in the alternative to steps 1-3 of module M00307.
2) Pyruvate <=> Phosphoenolpyruvate. ATP + Pyruvate + H2O <=> AMP + Phosphoenolpyruvate + Orthophosphate (R00199, EC 2.7.9.2). Catalysed by pyruvate, water dikinase: F652_1222.
3) Phosphoenolpyruvate <=> Oxaloacetate. Orthophosphate + Oxaloacetate <=> H2O + Phosphoenolpyruvate + CO2 (R00345, EC 4.1.1.31). Catalysed by phosphoenolpyruvate carboxylase: F652_3518.
4) Oxaloacetate <=> (S)-Malate. Reaction R00342 (F652_3905), as in step 10 of module M00009.
5) (S)-Malate <=> Fumarate. Reaction R01082 (F652_1651, F652_1305, F652_1870), as in step 9 of module M00009.
6) Fumarate <=> Succinate. Reaction R02164 (F652_385, F652_386, F652_383, F652_384, F652_3853, F652_3852, F652_3851, F652_3850), as in step 8 of module M00009.
7) Succinate <=> Succinyl-CoA. Reaction R00405 (F652_390, F652_389), as in step 7 of module M00009.
8) Succinyl-CoA <=> 2-Oxoglutarate. Reaction R01197.
9) 2-Oxoglutarate <=> Isocitrate. Reaction R00267 (F652_1099), as in step 3 of module M00009.
10) Isocitrate <=> cis-Aconitate. Reaction R01900 (F652_1156, F652_2546), as in step 2 of module M00009.
11) cis-Aconitate <=> Citrate. Reaction R01325 (F652_1156, F652_2546), as in step 2 of module M00009.
12) Citrate <=> (3S)-Citryl-CoA. Reaction R01322.
13) (3S)-Citryl-CoA <=> Oxaloacetate + Acetyl-CoA. Reaction R00354.

Menaquinone biosynthesis, chorismate (+ polyprenyl-PP) => menaquinol (module M00116, partly present)
1) Chorismate <=> Isochorismate (R01717, EC 5.4.4.2). Catalysed by menaquinone-specific isochorismate synthase: F652_1875.
2) Isochorismate <=> 2-Succinyl-5-enolpyruvyl-6-hydroxy-3-cyclohexene-1-carboxylate. Isochorismate + 2-Oxoglutarate <=> 2-Succinyl-5-enolpyruvyl-6-hydroxy-3-cyclohexene-1-carboxylate + CO2 (R08165, EC 2.2.1.9). Catalysed by 2-succinyl-5-enolpyruvyl-6-hydroxy-3-cyclohexene-1-carboxylate synthase: F652_1868.
3) 2-Succinyl-5-enolpyruvyl-6-hydroxy-3-cyclohexene-1-carboxylate <=> (1R,6R)-6-Hydroxy-2-succinylcyclohexa-2,4-diene-1-carboxylate. 2-Succinyl-5-enolpyruvyl-6-hydroxy-3-cyclohexene-1-carboxylate <=> (1R,6R)-6-Hydroxy-2-succinylcyclohexa-2,4-diene-1-carboxylate + Pyruvate (R08166, EC 4.2.99.20). Catalysed by 2-succinyl-6-hydroxy-2,4-cyclohexadiene-1-carboxylate synthase: F652_1867.
4) (1R,6R)-6-Hydroxy-2-succinylcyclohexa-2,4-diene-1-carboxylate <=> 2-Succinylbenzoate. 2-Succinylbenzoate + H2O <=> (1R,6R)-6-Hydroxy-2-succinylcyclohexa-2,4-diene-1-carboxylate (R04031, EC 4.2.1.113). Catalysed by o-succinylbenzoate synthase: F652_1866.
5) 2-Succinylbenzoate <=> 2-Succinylbenzoyl-CoA. ATP + 2-Succinylbenzoate + CoA <=> AMP + Diphosphate + 2-Succinylbenzoyl-CoA (R04030, EC 6.2.1.26). Catalysed by o-succinylbenzoate---CoA ligase: F652_1865.
6) 2-Succinylbenzoyl-CoA <=> 1,4-Dihydroxy-2-naphthoyl-CoA. Reaction R07263.
7) 1,4-Dihydroxy-2-naphthoyl-CoA <=> 1,4-Dihydroxy-2-naphthoate. 1,4-Dihydroxy-2-naphthoyl-CoA + H2O <=> 1,4-Dihydroxy-2-naphthoate + CoA (R07262, EC 3.1.2.28). Catalysed by 1,4-dihydroxy-2-naphthoyl-CoA hydrolase: F652_1225.
8) 1,4-Dihydroxy-2-naphthoate + all-trans-Polyprenyl diphosphate <=> Demethylmenaquinol. all-trans-Polyprenyl diphosphate + 1,4-Dihydroxy-2-naphthoate <=> Demethylmenaquinol + Diphosphate + CO2 (R10757, EC 2.5.1.74). Catalysed by 1,4-dihydroxy-2-naphthoate polyprenyltransferase: F652_3510.
9) Demethylmenaquinol <=> Menaquinol. Demethylmenaquinol + S-Adenosyl-L-methionine <=> Menaquinol + S-Adenosyl-L-homocysteine (R09736, EC 2.1.1.163). Catalysed by demethylmenaquinone methyltransferase / 2-methoxy-6-polyprenyl-1,4-benzoquinol methylase: ubiE.

Cobalamin biosynthesis, aerobic, uroporphyrinogen III => precorrin 2 => cobyrinate a,c-diamide (module M00925, partly present)
1) Uroporphyrinogen III <=> Precorrin 2. Reaction R03194 (F652_3082, F652_942, F652_3564), as in step 6 of module M00846.
2) Precorrin 2 <=> Precorrin 3A. S-Adenosyl-L-methionine + Precorrin 2 <=> S-Adenosyl-L-homocysteine + Precorrin 3A + H+ (R03948, EC 2.1.1.130). Catalysed by precorrin-2/cobalt-factor-2 C20-methyltransferase: F652_140.
3) Precorrin 3A <=> Precorrin 3B. Reaction R05217.
4) Precorrin 3B <=> Precorrin 4. S-Adenosyl-L-methionine + Precorrin 3B <=> S-Adenosyl-L-homocysteine + Precorrin 4 (R05180, EC 2.1.1.131). Catalysed by precorrin-3B C17-methyltransferase / cobalt-factor III methyltransferase: F652_137.
5) Precorrin 4 <=> Precorrin 5. S-Adenosyl-L-methionine + Precorrin 4 <=> S-Adenosyl-L-homocysteine + Precorrin 5 (R05181, EC 2.1.1.133). Catalysed by precorrin-4/cobalt-precorrin-4 C11-methyltransferase: F652_135.
6) Precorrin 5 <=> Precorrin 6X. Reaction R05219.
7) Precorrin 6X <=> Precorrin 6Y. Precorrin 6Y + NADP+ <=> Precorrin 6X + NADPH + H+ (R05150, EC 1.3.1.54). Catalysed by precorrin-6A/cobalt-precorrin-6A reductase: F652_138.
8) Precorrin 6Y <=> Precorrin 8X. Reaction R05149.
9) Precorrin 8X <=> Hydrogenobyrinate (R05177, EC 5.4.99.61). Catalysed by precorrin-8X/cobalt-precorrin-8 methylmutase: F652_131.
10) Hydrogenobyrinate <=> Hydrogenobyrinate a,c diamide. Hydrogenobyrinate + 2 L-Glutamine + 2 ATP + 2 H2O <=> Hydrogenobyrinate a,c diamide + 2 Orthophosphate + 2 L-Glutamate + 2 ADP (R05224, EC 6.3.5.9). Catalysed by cobyrinic acid a,c-diamide synthase: F652_129.
11) Hydrogenobyrinate a,c diamide <=> Cob(II)yrinate a,c diamide. Reaction R05227.

Methylcitrate cycle (module M00982, partly present)
1) Oxaloacetate + Propanoyl-CoA <=> 2-Methylcitrate. Reaction R00931.
2) 2-Methylcitrate <=> 2-Methyl-trans-aconitate. Reaction R11263.
3) 2-Methyl-trans-aconitate <=> (Z)-But-2-ene-1,2,3-tricarboxylate. Reaction R11264.
4) (Z)-But-2-ene-1,2,3-tricarboxylate <=> (2S,3R)-3-Hydroxybutane-1,2,3-tricarboxylate. (2S,3R)-3-Hydroxybutane-1,2,3-tricarboxylate <=> (Z)-But-2-ene-1,2,3-tricarboxylate + H2O (R04425, EC 4.2.1.99). Catalysed by aconitate hydratase 2 / 2-methylisocitrate dehydratase: F652_2546; aconitate hydratase A / 2-methylisocitrate dehydratase: F652_1156.
5) (2S,3R)-3-Hydroxybutane-1,2,3-tricarboxylate <=> Succinate. (2S,3R)-3-Hydroxybutane-1,2,3-tricarboxylate <=> Pyruvate + Succinate (R00409, EC 4.1.3.30). Catalysed by isocitrate/methylisocitrate lyase: F652_2990.
6) Succinate <=> Fumarate. Reaction R02164 (F652_385, F652_386, F652_383, F652_384, F652_3853, F652_3852, F652_3851, F652_3850), as in step 8 of module M00009.
7) Fumarate <=> (S)-Malate. Reaction R01082 (F652_1651, F652_1305, F652_1870), as in step 9 of module M00009.
8) (S)-Malate <=> Oxaloacetate. Reaction R00342 (F652_3905), as in step 10 of module M00009. Alternatively: Reaction R00361 (F652_895), as in step 10 of module M00009.

Galacturonate degradation, bacteria, galacturonate => pyruvate + glyceraldehyde-3P (module M00631, partly present)
1) D-Galacturonate <=> D-Tagaturonate (R01983, EC 5.3.1.12). Catalysed by glucuronate isomerase: F652_4077.
2) D-Tagaturonate <=> D-Altronate. D-Altronate + NAD+ <=> D-Tagaturonate + NADH + H+ (R02555, EC 1.1.1.58). Catalysed by tagaturonate reductase: F652_4076.
3) D-Altronate <=> 2-Dehydro-3-deoxy-D-gluconate. D-Altronate <=> 2-Dehydro-3-deoxy-D-gluconate + H2O (R01540, EC 4.2.1.7). Catalysed by altronate hydrolase: F652_4075.
4) 2-Dehydro-3-deoxy-D-gluconate <=> 2-Dehydro-3-deoxy-6-phospho-D-gluconate. Reaction R01541.
5) 2-Dehydro-3-deoxy-6-phospho-D-gluconate <=> Pyruvate + D-Glyceraldehyde 3-phosphate. Reaction R05605 (F652_1037, F652_590), as in step 4 of module M00008.

Guanine ribonucleotide biosynthesis, IMP => GDP,GTP (module M00050, partly present)
1) IMP <=> Xanthosine 5'-phosphate. IMP + NAD+ + H2O <=> Xanthosine 5'-phosphate + NADH + H+ (R01130, EC 1.1.1.205). Catalysed by IMP dehydrogenase: F652_84.
2) Xanthosine 5'-phosphate <=> GMP. Reaction R01230 or R01231.
3) GMP <=> GDP. ATP + GMP <=> ADP + GDP (R00332, EC 2.7.4.8). Catalysed by guanylate kinase: F652_3449.
4) GDP <=> GTP. ATP + GDP <=> ADP + GTP (R00330, EC 2.7.4.6). Catalysed by nucleoside-diphosphate kinase: F652_70.

Glucuronate degradation, glucuronate => pyruvate + glyceraldehyde-3P (module M00061, partly present)
1) D-Glucuronate <=> D-Fructuronate (R01482, EC 5.3.1.12). Catalysed by glucuronate isomerase: F652_4077.
2) D-Fructuronate <=> D-Mannonate. Reaction R02454.
3) D-Mannonate <=> 2-Dehydro-3-deoxy-D-gluconate. D-Mannonate <=> 2-Dehydro-3-deoxy-D-gluconate + H2O (R05606, EC 4.2.1.8). Catalysed by mannonate dehydratase: F652_577; mannonate dehydratase: rspA (F652_2156).
4) 2-Dehydro-3-deoxy-D-gluconate <=> 2-Dehydro-3-deoxy-6-phospho-D-gluconate. Reaction R01541.
5) 2-Dehydro-3-deoxy-6-phospho-D-gluconate <=> Pyruvate + D-Glyceraldehyde 3-phosphate. Reaction R05605 (F652_1037, F652_590), as in step 4 of module M00008.

Homoprotocatechuate degradation, homoprotocatechuate => 2-oxohept-3-enedioate (module M00533, partly present)
1) 3,4-Dihydroxyphenylacetate <=> 2-Hydroxy-5-carboxymethylmuconate semialdehyde. 3,4-Dihydroxyphenylacetate + Oxygen <=> 2-Hydroxy-5-carboxymethylmuconate semialdehyde (R03303, EC 1.13.11.15). Catalysed by 3,4-dihydroxyphenylacetate 2,3-dioxygenase: F652_2362.
2) 2-Hydroxy-5-carboxymethylmuconate semialdehyde <=> 5-Carboxymethyl-2-hydroxymuconate. 2-Hydroxy-5-carboxymethylmuconate semialdehyde + NAD+ + H2O <=> 5-Carboxymethyl-2-hydroxymuconate + NADH + H+ (R04418, EC 1.2.1.60). Catalysed by 5-carboxymethyl-2-hydroxymuconic-semialdehyde dehydrogenase: F652_2361.
3) 5-Carboxymethyl-2-hydroxymuconate <=> 5-Carboxy-2-oxohept-3-enedioate (R04379, EC 5.3.3.10). Catalysed by 5-carboxymethyl-2-hydroxymuconate isomerase: F652_2363.
4) 5-Carboxy-2-oxohept-3-enedioate <=> 2-Hydroxyhepta-2,4-dienedioate. Reaction R04380.
5) 2-Hydroxyhepta-2,4-dienedioate <=> 2-Oxohept-3-enedioate. Reaction R04134.

Isoleucine biosynthesis, pyruvate => 2-oxobutanoate (module M00535, partly present)
1) Pyruvate <=> (R)-2-Methylmalate. Reaction R07399.
2) (R)-2-Methylmalate <=> 2-Methylmaleate. (R)-2-Methylmalate <=> 2-Methylmaleate + H2O (R03896, EC 4.2.1.35). Catalysed by 3-isopropylmalate/(R)-2-methylmalate dehydratase large subunit: F652_2594; 3-isopropylmalate/(R)-2-methylmalate dehydratase small subunit: F652_2595.
3) 2-Methylmaleate <=> D-erythro-3-Methylmalate. 2-Methylmaleate + H2O <=> D-erythro-3-Methylmalate (R03898, EC 4.2.1.35). Catalysed by 3-isopropylmalate/(R)-2-methylmalate dehydratase large subunit: F652_2594; 3-isopropylmalate/(R)-2-methylmalate dehydratase small subunit: F652_2595.
4) D-erythro-3-Methylmalate <=> 2-Oxobutanoate. 2-Oxobutanoate + CO2 + NADH + H+ <=> D-erythro-3-Methylmalate + NAD+ (R00994, EC 1.1.1.85). Catalysed by 3-isopropylmalate dehydrogenase: F652_2593.

Cysteine biosynthesis, methionine => cysteine (module M00609, partly present)
1) L-Methionine <=> S-Adenosyl-L-methionine. Orthophosphate + Diphosphate + S-Adenosyl-L-methionine <=> ATP + L-Methionine + H2O (R00177, EC 2.5.1.6). Catalysed by S-adenosylmethionine synthetase: F652_4102.
2) S-Adenosyl-L-methionine <=> S-Adenosyl-L-homocysteine. Reaction R10404.
3) S-Adenosyl-L-homocysteine <=> S-Ribosyl-L-homocysteine. S-Adenosyl-L-homocysteine + H2O <=> S-Ribosyl-L-homocysteine + Adenine (R00194, EC 3.2.2.9). Catalysed by adenosylhomocysteine nucleosidase: F652_102.
4) S-Ribosyl-L-homocysteine <=> L-Homocysteine. S-Ribosyl-L-homocysteine <=> (S)-4,5-Dihydroxypentane-2,3-dione + L-Homocysteine (R01291, EC 4.4.1.21). Catalysed by S-ribosylhomocysteine lyase: luxS (F652_4251).
5) L-Homocysteine <=> L-Cystathionine. Reaction R10305.
6) L-Cystathionine <=> L-Cysteine. Reaction R01001.

Guanine ribonucleotide degradation, GMP => Urate (module M00959, partly present)
1) GMP <=> Guanosine. GMP + H2O <=> Guanosine + Orthophosphate (R01227, EC 3.1.3.5, 3.1.3.-). Catalysed by 5'-nucleotidase: F652_346; 5'/3'-nucleotidase: surE; 5'-nucleotidase / UDP-sugar diphosphatase: UDP-sugar hydrolase; GMP/IMP 5'-nucleotidase: F652_3100.
2) Guanosine <=> Guanine. Guanosine + Orthophosphate <=> Guanine + alpha-D-Ribose 1-phosphate (R02147, EC 2.4.2.1). Catalysed by purine-nucleoside phosphorylase: F652_377; purine-nucleoside phosphorylase: F652_4097; purine-nucleoside/S-methyl-5'-thioadenosine phosphorylase / adenosine deaminase: F652_4271; purine/pyrimidine-nucleoside phosphorylase: yaiE.
3) Guanine <=> Xanthine. Reaction R01676.
4) Xanthine <=> Urate. Reaction R02103 (F652_2651, F652_2652, F652_2653), as in step 7 of module M00958.

Polyamine biosynthesis, arginine => agmatine => putrescine => spermidine (module M00133, partly present)
1) L-Arginine <=> Agmatine. L-Arginine <=> Agmatine + CO2 (R00566, EC 4.1.1.19). Catalysed by arginine decarboxylase: F652_3190; arginine decarboxylase: F652_4105.
2) Agmatine <=> Putrescine. Agmatine + H2O <=> Putrescine + Urea (R01157, EC 3.5.3.11). Catalysed by agmatinase: F652_4107.
3) New starting compound: S-Adenosyl-L-methionine <=> S-Adenosylmethioninamine. Reaction R00178.
4) S-Adenosylmethioninamine + Putrescine <=> Spermidine. Reaction R01920.

GDP-DDmanHep biosynthesis, sedoheptulose-7P => GDP-DDmanHep (module M01028, partly present)
1) Sedoheptulose 7-phosphate <=> D-glycero-alpha-D-manno-Heptose 7-phosphate (R09769, EC 5.3.1.28). Catalysed by D-sedoheptulose 7-phosphate isomerase: F652_2431.
2) D-glycero-alpha-D-manno-Heptose 7-phosphate <=> D-glycero-alpha-D-manno-Heptose 1,7-bisphosphate. Reaction R09770.
3) D-glycero-alpha-D-manno-Heptose 1,7-bisphosphate <=> D-glycero-alpha-D-manno-Heptose 1-phosphate. D-glycero-alpha-D-manno-Heptose 1,7-bisphosphate + H2O <=> D-glycero-alpha-D-manno-Heptose 1-phosphate + Orthophosphate (R09771, EC 3.1.3.83). Catalysed by D-glycero-D-manno-heptose 1,7-bisphosphate phosphatase: F652_2697.
4) D-glycero-alpha-D-manno-Heptose 1-phosphate <=> GDP-D-glycero-alpha-D-manno-heptose. Reaction R09772.

Sulfoquinovose degradation, sulfoglycolytic Embden-Meyerhof pathway, beta-sulfoquinovose => (S)-DHPS (module M01049, partly present)
1) 6-Sulfo-beta-D-quinovose <=> 6-Deoxy-6-sulfo-D-fructose. Reaction R10765.
2) 6-Deoxy-6-sulfo-D-fructose <=> 6-Deoxy-6-sulfo-D-fructose 1-phosphate. ATP + 6-Deoxy-6-sulfo-D-fructose <=> ADP + 6-Deoxy-6-sulfo-D-fructose 1-phosphate (R10970, EC 2.7.1.184). Catalysed by sulfofructose kinase: F652_3767.
3) 6-Deoxy-6-sulfo-D-fructose 1-phosphate <=> (2S)-3-Sulfolactaldehyde. Reaction R10760.
4) (2S)-3-Sulfolactaldehyde <=> (2S)-2,3-Dihydroxypropane-1-sulfonate. (2S)-2,3-Dihydroxypropane-1-sulfonate + NAD+ <=> (2S)-3-Sulfolactaldehyde + NADH + H+ (R10719, EC 1.1.1.373). Catalysed by 4-hydroxybutyrate dehydrogenase / sulfolactaldehyde 3-reductase: yihU (F652_3768).

Further reactions
- 3-Oxopropanoate <=> 3-Hydroxypropanoate. 3-Hydroxypropanoate + NADP+ <=> 3-Oxopropanoate + NADPH + H+ (R09289, EC 1.1.1.-). Catalysed by 3-hydroxy acid dehydrogenase / malonic semialdehyde reductase: F652_1275.
- 3-Hydroxypropionyl-CoA <=> Propenoyl-CoA. 3-Hydroxypropionyl-CoA <=> Propenoyl-CoA + H2O (R03045, EC 4.2.1.17). Catalysed by enoyl-CoA hydratase: paaA; 3-hydroxyacyl-CoA dehydrogenase / enoyl-CoA hydratase / 3-hydroxybutyryl-CoA epimerase: F652_1991; 3-hydroxyacyl-CoA dehydrogenase / enoyl-CoA hydratase / 3-hydroxybutyryl-CoA epimerase / enoyl-CoA isomerase: F652_3630.
- Propenoyl-CoA <=> Propanoyl-CoA. Propanoyl-CoA + NADP+ <=> Propenoyl-CoA + NADPH + H+ (R00919, EC 1.3.1.-). Catalysed by acrylyl-CoA reductase (NADPH): F652_2927.
- (R)-Methylmalonyl-CoA <=> Succinyl-CoA (R00833, EC 5.4.99.2). Catalysed by methylmalonyl-CoA mutase: F652_1749.
- 2-Hydroxymuconate <=> gamma-Oxalocrotonate (R03966, EC 5.3.2.6). Catalysed by 4-oxalocrotonate tautomerase: F652_3161.
- Acetaldehyde <=> Acetyl-CoA. Acetaldehyde + CoA + NAD+ <=> Acetyl-CoA + NADH + H+ (R00228, EC 1.2.1.10). Catalysed by acetaldehyde dehydrogenase / alcohol dehydrogenase: F652_1554.
- 2-Hydroxy-5-methyl-cis,cis-muconate <=> 2-Oxo-5-methyl-cis-muconate (R05389, EC 5.3.2.6). Catalysed by 4-oxalocrotonate tautomerase: F652_3161.
- Propanal <=> Propanoyl-CoA. Propanal + NAD+ + CoA <=> Propanoyl-CoA + NADH + H+ (R09097, EC 1.2.1.87). Catalysed by propionaldehyde dehydrogenase: F652_949.
- 2-Oxoglutarate <=> L-Glutamate. L-Glutamate + NADP+ + H2O <=> 2-Oxoglutarate + Ammonia + NADPH + H+ (R00248, EC 1.4.1.13, 1.4.1.4). Catalysed by glutamate dehydrogenase (NADP+): F652_3145; glutamate synthase (NADPH) large chain: F652_2731; glutamate synthase (NADPH) small chain: F652_2732.
- D-Erythrose 4-phosphate + Glycerone phosphate <=> Sedoheptulose 1,7-bisphosphate. Sedoheptulose 1,7-bisphosphate <=> Glycerone phosphate + D-Erythrose 4-phosphate (R01829, EC 4.1.2.13). Catalysed by fructose-bisphosphate aldolase, class II: F652_4129; fructose-bisphosphate aldolase, class I: F652_1539.
- 5'-Methylthioadenosine <=> 5-Methylthio-D-ribose. 5'-Methylthioadenosine + H2O <=> Adenine + 5-Methylthio-D-ribose (R01401, EC 3.2.2.9). Catalysed by adenosylhomocysteine nucleosidase: F652_102.
- 5'-Methylthioadenosine <=> S-Methyl-5-thio-D-ribose 1-phosphate. 5'-Methylthioadenosine + Orthophosphate <=> Adenine + S-Methyl-5-thio-D-ribose 1-phosphate (R01402, EC 2.4.2.28). Catalysed by purine-nucleoside/S-methyl-5'-thioadenosine phosphorylase / adenosine deaminase: F652_4271.
- 4-Methylthio-2-oxobutanoic acid <=> L-Methionine. 4-Methylthio-2-oxobutanoic acid + L-Glutamate <=> L-Methionine + 2-Oxoglutarate (R07396, EC 2.6.1.57). Catalysed by aromatic-amino-acid transaminase: F652_2985.
- trans-Anhydromevalonate 5-phosphate <=> Isopentenyl phosphate. trans-Anhydromevalonate 5-phosphate <=> Isopentenyl phosphate + CO2 (R12895, EC 4.1.1.126). Catalysed by flavin prenyltransferase: ubiX.
- L-Lysine <=> D-Lysine (R00460, EC 5.1.1.10). Catalysed by amino-acid racemase: F652_511.
- Hydroxypyruvate <=> D-Glycerate. D-Glycerate + NAD+ <=> Hydroxypyruvate + NADH + H+ (R01388, EC 1.1.1.81). Catalysed by glyoxylate/hydroxypyruvate/2-ketogluconate reductase: F652_3351; glyoxylate/hydroxypyruvate reductase: F652_1003.
- D-Glycerate <=> 2-Phospho-D-glycerate. D-Glycerate + ATP <=> 2-Phospho-D-glycerate + ADP (R08572, EC 2.7.1.165). Catalysed by glycerate 2-kinase: F652_3317.
- alpha-D-Glucose 6-phosphate <=> beta-D-Glucose 6-phosphate (R02739, EC 5.1.3.15, 5.3.1.9). Catalysed by glucose-6-phosphate 1-epimerase: yeaD (F652_1577); glucose-6-phosphate isomerase: F652_3696.
